Valine, leucine and isoleucine degradation in an organism or community that the file does not name
Subsystem of agita_genomic (mishakula-group/Dechloromonas_agitata_GSM), a genome-scale metabolic model of an organism or community that the file does not name. It holds 13 reactions and 13 genes.
The model file names no subsystems; reactions are grouped by the subsystem or pathway that their identifiers have in BiGG, VMH, KEGG or MetaCyc, so a group may be only a fragment of its pathway.

1. (S)-3-Hydroxy-3-methylglutaryl-CoA hydro-lyase (trans-3-methylglutaconyl-CoA-forming) (agitata_rxn01504_agitata_c0_agitata_c), EC 4.2.1.18
   HMG-CoA0 [agitata_c] + 0.01 agitata_rxn01504_agitata_c0_agitata_c upper bound [fraction_reaction] ⇌ 3-Methylglutaconyl-CoA0 [agitata_c] + H2O0 [agitata_c] + 0.01 agitata_rxn01504_agitata_c0_agitata_c lower bound [fraction_reaction]
   Genes: agitata_NZ_KI912532_1_258173_257400 or agitata_NZ_KI912532_1_790662_791435

2. (S)-Methylmalonate semialdehyde:NAD+ oxidoreductase (agitata_rxn02729_agitata_c0_agitata_c), EC 1.2.1.3, 1.1.1.70
   3-Oxo-2-methylpropanoate0 [agitata_c] + H2O0 [agitata_c] + NAD0 [agitata_c] + 0.01 agitata_rxn02729_agitata_c0_agitata_c upper bound [fraction_reaction] ⇌ Methylmalonate0 [agitata_c] + 2 H+0 [agitata_c] + NADH0 [agitata_c] + 0.01 agitata_rxn02729_agitata_c0_agitata_c lower bound [fraction_reaction]
   Genes: agitata_NZ_KI912532_1_1338042_1336603 or agitata_NZ_KI912532_1_1972421_1970919

3. 3-Hydroxyisopentyl-CoA hydro-lyase (agitata_ECH_3hivcoa_agitata_c), EC 4.2.1.17
   3-Hydroxyisovaleryl-CoA0 [agitata_c] + 0.01 agitata_ECH_3hivcoa_agitata_c upper bound [fraction_reaction] ⇌ Dimethylacryloyl-CoA0 [agitata_c] + H2O0 [agitata_c] + H+0 [agitata_c] + 0.01 agitata_ECH_3hivcoa_agitata_c lower bound [fraction_reaction]
   Genes: agitata_NZ_KI912532_1_2270378_2272243

4. 3-Methylcrotonoyl-CoA:carbon-dioxide ligase (ADP-forming) (agitata_MCCC_agitata_c), EC 6.4.1.4
   Dimethylacryloyl-CoA0 [agitata_c] + ATP0 [agitata_c] + H2CO30 [agitata_c] + 0.01 agitata_MCCC_agitata_c upper bound [fraction_reaction] → 3-Methylglutaconyl-CoA0 [agitata_c] + ADP0 [agitata_c] + H+0 [agitata_c] + Phosphate0 [agitata_c]
   Genes: (agitata_NZ_KI912532_1_1106074_1107603 or agitata_NZ_KI912532_1_789041_790645) and (agitata_NZ_KI912532_1_1107628_1109628 or agitata_NZ_KI912532_1_1177021_1178373 or agitata_NZ_KI912532_1_791449_793437)

5. (2S,3S)-3-hydroxy-2-methylbutanoyl-CoA:NAD+ oxidoreductase (agitata_HACD9_agitata_c), EC 1.1.1.178
   2-methyl-3-hydroxy-butyryl-CoA0 [agitata_c] + NAD0 [agitata_c] + 0.01 agitata_HACD9_agitata_c upper bound [fraction_reaction] ⇌ 2-Methylacetoacetyl-CoA0 [agitata_c] + H+0 [agitata_c] + NADH0 [agitata_c] + 0.01 agitata_HACD9_agitata_c lower bound [fraction_reaction]
   Genes: agitata_NZ_KI912532_1_225568_224972

6. 3-Hydroxy-2-methylpropanoate:NAD+ oxidoreductase (agitata_rxn15510_agitata_c0_agitata_c), EC 1.1.1.35
   (S)-3-Hydroxyisobutyrate0 [agitata_c] + NAD0 [agitata_c] + 0.01 agitata_rxn15510_agitata_c0_agitata_c upper bound [fraction_reaction] ⇌ H+0 [agitata_c] + (S)-Methylmalonate semialdehyde0 [agitata_c] + NADH0 [agitata_c] + 0.01 agitata_rxn15510_agitata_c0_agitata_c lower bound [fraction_reaction]
   Genes: agitata_NZ_KI912532_1_2270363_2272231

7. (S)-Methylmalonate semialdehyde:NAD+ oxidoreductase (CoA-propanoylating) (agitata_rxn15094_agitata_c0_agitata_c), EC 1.2.1.27
   CoA0 [agitata_c] + (S)-Methylmalonate semialdehyde0 [agitata_c] + NAD0 [agitata_c] + 0.01 agitata_rxn15094_agitata_c0_agitata_c upper bound [fraction_reaction] → CO20 [agitata_c] + NADH0 [agitata_c] + Propionyl-CoA0 [agitata_c]
   Genes: agitata_NZ_KI912532_1_1338042_1336603

8. (2S,3S)-3-Hydroxy-2-methylbutanoyl-CoA hydro-liase (agitata_ECOAH9ir_agitata_c), EC 4.2.1.17
   2-methyl-3-hydroxy-butyryl-CoA0 [agitata_c] + 0.01 agitata_ECOAH9ir_agitata_c upper bound [fraction_reaction] ⇌ Tiglyl-CoA0 [agitata_c] + H2O0 [agitata_c] + 0.01 agitata_ECOAH9ir_agitata_c lower bound [fraction_reaction]
   Genes: agitata_NZ_KI912532_1_2270378_2272243

9. (S)-3-Hydroxyisobutyryl-CoA hydro-lyase (agitata_rxn02949_agitata_c0_agitata_c), EC 4.2.1.17
   Methacrylyl-CoA0 [agitata_c] + H2O0 [agitata_c] + 0.01 agitata_rxn02949_agitata_c0_agitata_c upper bound [fraction_reaction] ⇌ (S)-3-Hydroxyisobutyryl-CoA0 [agitata_c] + 0.01 agitata_rxn02949_agitata_c0_agitata_c lower bound [fraction_reaction]
   Genes: agitata_NZ_KI912532_1_2270378_2272243

10. 3-methylbutanoyl-CoA:enzyme N6-(dihydrolipoyl)lysine S-(3-methylbutanoyl)transferase (agitata_rxn06586_agitata_c0_agitata_c), EC 2.3.1.168
   Dihydrolipoamide0 [agitata_c] + Isovaleryl-CoA0 [agitata_c] + 0.01 agitata_rxn06586_agitata_c0_agitata_c upper bound [fraction_reaction] ⇌ S-(3-Methylbutanoyl)-dihydrolipoamide-E0 [agitata_c] + CoA0 [agitata_c] + 0.01 agitata_rxn06586_agitata_c0_agitata_c lower bound [fraction_reaction]

11. 3-methyl-2-oxobutanoate:NAD+ oxidoreductase (CoA-mehtylpropanoylating) (agitata_OIVD2_agitata_c), EC 1.2.1.25
   3-Methyl-2-oxobutanoate0 [agitata_c] + CoA0 [agitata_c] + NAD0 [agitata_c] + 0.01 agitata_OIVD2_agitata_c upper bound [fraction_reaction] → CO20 [agitata_c] + Isobutyryl-CoA0 [agitata_c] + NADH0 [agitata_c]
   Genes: agitata_NZ_KI912532_1_1383552_1382680

12. (S)-3-methyl-2-oxopentanoate:NAD+ 2-oxidoreductase (CoA-methylbutanoylating) (agitata_OIVD3_agitata_c), EC 1.2.1.25
   3MOP0 [agitata_c] + CoA0 [agitata_c] + NAD0 [agitata_c] + 0.01 agitata_OIVD3_agitata_c upper bound [fraction_reaction] → 2-Methylbutyryl-CoA0 [agitata_c] + CO20 [agitata_c] + NADH0 [agitata_c]
   Genes: agitata_NZ_KI912532_1_1383552_1382680

13. (S)-2-methylbutanoyl-CoA:enzyme N6-(dihydrolipoyl)lysine S-(2-methylbutanoyl)transferase (agitata_rxn06335_agitata_c0_agitata_c), EC 2.3.1.168
   2-Methylbutyryl-CoA0 [agitata_c] + Dihydrolipoamide0 [agitata_c] + 0.01 agitata_rxn06335_agitata_c0_agitata_c upper bound [fraction_reaction] ⇌ CoA0 [agitata_c] + S-(2-Methylbutanoyl)-dihydrolipoamide-E0 [agitata_c] + 0.01 agitata_rxn06335_agitata_c0_agitata_c lower bound [fraction_reaction]

Genes: agitata_NZ_KI912532_1_1383552_1382680, agitata_NZ_KI912532_1_258173_257400, agitata_NZ_KI912532_1_790662_791435, agitata_NZ_KI912532_1_1338042_1336603, agitata_NZ_KI912532_1_1972421_1970919, agitata_NZ_KI912532_1_2270378_2272243, agitata_NZ_KI912532_1_1106074_1107603, agitata_NZ_KI912532_1_789041_790645, agitata_NZ_KI912532_1_1107628_1109628, agitata_NZ_KI912532_1_1177021_1178373, agitata_NZ_KI912532_1_791449_793437, agitata_NZ_KI912532_1_225568_224972, agitata_NZ_KI912532_1_2270363_2272231